kegg_model (ArnaudBelcour/kegg2bipartitegraph): Sphingolipid metabolism
Organism: an organism or community that the file does not name
56 reactions and 56 genes.

- alpha-D-Galactosyl-(1->4)-beta-D-galactosyl-(1->4)-beta-D-glucosyl-(1<->1)-ceramide + H2O => D-Galactose + Lactosylceramide in the cytosol. globotriosylceramide galactohydrolase, encoded by K01189 or K07406 or K07407.
- Lactosylceramide + N-Acetylneuraminate => GM3 + H2O in the cytosol. rxn06394, encoded by K01186 or K12357.
- 3'-Phosphoadenylyl sulfate + Lactosylceramide => Adenosine 3',5'-bisphosphate + Lactosylceramide sulfate in the cytosol. 3'-phosphoadenylyl-sulfate:lactosylceramide 3'-sulfotransferase, encoded by K01019.
- Lactosylceramide sulfate + H2O => Lactosylceramide + Sulfate in the cytosol. lactosylceramide-sulfate sulfohydrolase, encoded by K01134.
- Lactosylceramide + H2O => Glucosylceramide + D-Galactose in the cytosol. beta-D-galactosyl-1,4-beta-D-glucosylceramide galactohydrolase, encoded by K01190 or K12309.
- Glucosylceramide + UDP-alpha-D-galactose => Lactosylceramide + UDP in the cytosol. UDP-alpha-D-galactose:beta-D-glucosyl-(1<->1)-ceramide 4-beta-D-galactosyltransferase, encoded by K07553 or K09905.
- Glucosylceramide + H2O => D-Glucose + N-Acylsphingosine in the cytosol. D-glucosyl-N-acylsphingosine glucohydrolase, encoded by K01201 or K17108.
- CDP-choline + N-Acylsphingosine => CMP + Sphingomyelin in the cytosol. CDP-choline:N-acylsphingosine cholinephosphotransferase, no gene assigned.
- Sphingomyelin + H2O => Choline + Ceramide 1-phosphate in the cytosol. sphingomyelin ceramide-phosphohydrolase, encoded by K01123.
- Ceramide 1-phosphate + H2O => N-Acylsphingosine + Orthophosphate in the cytosol. 3-sn-phosphatidate phosphohydrolase, encoded by K01080.
- N-Acylsphingosine + Phosphatidylcholine => Sphingomyelin + 1,2-Diacyl-sn-glycerol in the cytosol. ceramide:phosphatidylcholine cholinephosphotransferase, encoded by K04714.
- Sphingomyelin + H2O => N-Acylsphingosine + Choline phosphate in the cytosol. sphingomyelin cholinephosphohydrolase, encoded by K01117 or K12350 or K12351 or K12352 or K12353 or K12354 or K28874.
- UDP-alpha-D-galactose + N-Acylsphingosine => UDP + Galactosylceramide in the cytosol. UDP-alpha-D-galactose:N-acylsphingosine D-galactosyltransferase, encoded by K04628.
- Galactosylceramide + N-Acetylneuraminate => GM4 + H2O in the cytosol. acylneuraminyl hydrolase, encoded by K01186 or K12357 or K23550.
- Galactosylceramide + H2O => D-Galactose + N-Acylsphingosine in the cytosol. D-galactosyl-N-acylsphingosine galactohydrolase, encoded by K01202.
- N-Acylsphingosine + H2O => Fatty acid + Sphingosine in the cytosol. N-acylsphingosine amidohydrolase, encoded by K01441 or K12348 or K12349.
- CDP-choline + Sphingosine => CMP + Sphingosyl-phosphocholine in the cytosol. CDP-choline:sphingosine cholinephosphotransferase, no gene assigned.
- Acyl-CoA + Sphingosyl-phosphocholine => CoA + Sphingomyelin in the cytosol. acyl-CoA:sphingosine N-acyltransferase, no gene assigned.
- Sphingosine + ATP => Sphingosine 1-phosphate + ADP in the cytosol. ATP:sphingosine 1-phosphotransferase;, encoded by K04718.
- Sphingosine 1-phosphate + H2O => Sphingosine + Orthophosphate in the cytosol. 3-sn-phosphatidate phosphohydrolase, encoded by K01080 or K04716 or K04717.
- UDP-alpha-D-galactose + Sphingosine => UDP + Psychosine in the cytosol. UDP-alpha-D-galactose:sphingosine 1-beta-galactosyltransferase, encoded by K04628.
- Psychosine + H2O => D-Galactose + Sphingosine in the cytosol. psychosine galactohydrolase, encoded by K01202.
- Acyl-CoA + Sphingosine => CoA + N-Acylsphingosine in the cytosol. acyl-CoA:sphingosine N-acyltransferase, encoded by K04710 or K23727 or K24621 or K24622 or K28194 or K28195.
- UDP-glucose + N-Acylsphingosine => UDP + Glucosylceramide in the cytosol. UDP-glucose:N-acylsphingosine D-glucosyltransferase, encoded by K00720.
- Phosphatidylethanolamine + N-Acylsphingosine => Ceramide phosphoethanolamine + 1,2-Diacyl-sn-glycerol in the cytosol. phosphatidylethanolamine:ceramide phosphoethanolaminyltransferase, encoded by K04714 or K22697.
- CMP-2-aminoethylphosphonate + N-Acylsphingosine => Ceramide 2-aminoethylphosphonate + CMP in the cytosol. rxn03369, no gene assigned.
- ATP + N-Acylsphingosine => ADP + Ceramide 1-phosphate in the cytosol. ATP:ceramide 1-phosphotransferase, encoded by K04715.
- CDP-ethanolamine + N-Acylsphingosine => CMP + Ceramide phosphoethanolamine in the cytosol. CDP-ethanolamine:ceramide phosphoethanolaminyltransferase, encoded by K26283.
- Sphingosine 1-phosphate => Ethanolamine phosphate + Hexadecenal in the cytosol. sphingosine-1-phosphate palmitaldehyde-lyase (phosphoethanolamine-forming), encoded by K01634.
- Galactosylceramide + UDP-alpha-D-galactose => Digalactosylceramide + UDP in the cytosol. rxn02820, no gene assigned.
- Digalactosylceramide + H2O => Galactosylceramide + D-Galactose in the cytosol. digalactosylceramide galactohydrolase, encoded by K01189 or K07406 or K07407.
- 3'-Phosphoadenylyl sulfate + Galactosylceramide => Adenosine 3',5'-bisphosphate + Sulfatide in the cytosol. 3'-phosphoadenylylsulfate:galactosylceramide 3'-sulfotransferase, encoded by K01019.
- Sulfatide + H2O => Galactosylceramide + Sulfate in the cytosol. sulfatide sulfohydrolase;, encoded by K01130 or K01134.
- 3'-Phosphoadenylyl sulfate + Digalactosylceramide => Adenosine 3',5'-bisphosphate + Digalactosylceramide sulfate in the cytosol. 3'-phosphoadenylylsulfate:digalactosylceramide 3'-sulfotransferase, encoded by K01019.
- UDP-N-acetyl-D-galactosamine + Lactosylceramide sulfate => UDP + Gangliotriaosylceramide-II3 sulfate in the cytosol. UDP-N-acetyl-D-galactosamine:lactosylceramide-sulfate N-acetyl-D-galactrosaminyltransferase, encoded by K00725.
- Gangliotriaosylceramide-II3 sulfate + H2O => Lactosylceramide sulfate + N-Acetyl-D-galactosamine in the cytosol. gangliotriaosylceramide-II3-sulfate N-acetylgalactosaminohydrolase, encoded by K12373.
- alpha-D-Galactosyl-(1->4)-beta-D-galactosyl-(1->4)-beta-D-glucosyl-(1<->1)-ceramide + N-Acetyl-D-galactosamine => Globoside + H2O in the cytosol. globoside N-acetylhexosaminohydrolase, encoded by K12373.
- D-Glucosylsphingosine + H2O => D-Glucose + Sphingosine in the cytosol. D-glucosylsphingosine glucohydrolase, encoded by K01201 or K17108.
- Palmitoyl-CoA + L-Serine => 3-Dehydrosphinganine + CoA + CO2 in the cytosol. palmitoyl-CoA:L-serine C-palmitoyltransferase (decarboxylating), encoded by K00654.
- 3-Dehydrosphinganine + Acyl-CoA => Oxidized ceramide + CoA in the cytosol. R13552, encoded by K28560.
- Oxidized ceramide => Dihydroceramide in the cytosol. R13564, encoded by K28561.
- Dihydroceramide + 2 Ferrocytochrome b5 + Oxygen + 2 H+ => Phytoceramide + 2 Ferricytochrome b5 + H2O in the cytosol. dihydroceramide,ferrocytochrome b5:oxygen oxidoreductase (C4-hydroxylating), encoded by K04713.
- Phytoceramide + H2O => Fatty acid + Phytosphingosine in the cytosol. phytoceramide amidohydrolase, encoded by K05848 or K12348 or K12349.
- C26-CoA + Phytosphingosine => CoA + Phytoceramide in the cytosol. acyl-CoA: phytosphingosine N-acyltransferase, encoded by K04709.
- Dihydroceramide + H2O => Fatty acid + Sphinganine in the cytosol. N-acylsphingosine amidohydrolase, encoded by K04711 or K12348 or K12349.
- Sphinganine + 2 Ferrocytochrome b5 + Oxygen + 2 H+ => Phytosphingosine + 2 Ferricytochrome b5 + H2O in the cytosol. sphinganine,ferrocytochrome b5:oxygen oxidoreductase (C4-hydroxylating), encoded by K04713.
- Sphinganine + NADP+ => 3-Dehydrosphinganine + NADPH + H+ in the cytosol. sphinganine:NADP+ 3-oxidoreductase, encoded by K04708.
- Acyl-CoA + Sphinganine => CoA + Dihydroceramide in the cytosol. acyl-CoA:sphingosine N-acyltransferase, encoded by K04709 or K04710 or K23727 or K24621 or K24622 or K28194 or K28195.
- Dihydroceramide + 2 Ferrocytochrome b5 + Oxygen + 2 H+ => N-Acylsphingosine + 2 Ferricytochrome b5 + 2 H2O in the cytosol. dihydroceramide,ferrocytochrome b5:oxygen oxidoreductase (4,5-dehydrogenating), encoded by K04712.
- ATP + Sphinganine => ADP + Sphinganine 1-phosphate in the cytosol. ATP:sphinganine 1-phosphotransferase, encoded by K04718.
- Sphinganine 1-phosphate => Ethanolamine phosphate + Hexadecanal in the cytosol. sphinganine-1-phosphate pamlmitaldehyde-lyase, encoded by K01634.
- Sphinganine 1-phosphate + H2O => Sphinganine + Orthophosphate in the cytosol. 3-sn-phosphatidate phosphohydrolase, encoded by K01080 or K04716 or K04717 or K23451.
- D-Galactosyl-N-acetyl-D-galactosaminyl-(N-acetylneuraminyl)-D-galactosyl-D-glucosylceramide + H2O => N-Acetyl-D-galactosaminyl-(N-acetylneuraminyl)-D-galactosyl-D-glucosylceramide + D-Galactose in the cytosol. D-galactosyl-N-acetyl-D-galactosaminyl-(N-acetylneuraminyl)-D- galactosyl-D-glucosylceramide galactohydrolase, encoded by K12309.
- N-Acetyl-D-galactosaminyl-(N-acetylneuraminyl)-D-galactosyl-D-glucosylceramide + H2O => GM3 + N-Acetyl-D-galactosamine in the cytosol. N-acetyl-D-galactosaminyl-(N-acetylneuraminyl)-D-galactosyl-D-glucosylceramide N-acetylhexosaminohydrolase, encoded by K12373.
- GA1 + H2O => GA2 + D-Galactose in the cytosol. Gal-beta1->3GalNAc-beta1->4Gal-beta1->4Glc-beta1->1'Cer (GA1) galactohydrolase, encoded by K12309.
- GA2 + H2O => Lactosylceramide + N-Acetyl-D-galactosamine in the cytosol. GalNAc-beta1->4Gal-beta1->4Glc-beta1->1'Cer (GA2) N-acetylhexosaminohydrolase, encoded by K12373.

Genes: K01186, K12357, K28561, K01189, K07406, K07407, K04713, K01201, K17108, K01123, K01080, K01634, K04718, K23550, K04716, K04717, K28560, K01117, K12350, K12351, K12352, K12353, K12354, K28874, K04711, K12348, K12349, K01202, K04714, K00654, K04709, K12373, K12309, K23451, K07553, K09905, K01019, K04708, K01134, K04710, K23727, K24621, K24622, K28194, K28195, K00725, K04628, K01441, K00720, K01190, K05848, K22697, K04715, K04712, K01130, K26283